Sulfur metabolism in Salmonella enterica subsp enterica serovar Agona str 55 U 08
Subsystem of AGORA2 Salmonella enterica subsp enterica serovar Agona str 55 U 08, a genome-scale metabolic model of Salmonella enterica subsp enterica serovar Agona str 55 U 08, version 2.01. It holds 12 reactions and 20 genes.

- S-Alkyl-L-cysteine S-oxide ⇌ 2-aminoacrylic acid + Alkyl sulfenate in the cytosol. S-Alkyl-L-cysteine S-oxide alkyl-sulfenate-lyase, encoded by SA55_RS11410 or WP_000130270.1.
- 2 Aryl thiol + Hydroperoxide ⇌ Water + alcohol + Oxidized thiol-containing reductant (R-S-S-R) in the cytosol. thiol-containing-reductant:hydroperoxide oxidoreductase, encoded by WP_001068686.1 or WP_000152297.1.
- Acetoacetate + Coenzyme M + Nicotinamide adenine dinucleotide phosphate ⇌ Carbon dioxide + Nicotinamide adenine dinucleotide phosphate - reduced + 2-(2-Oxopropylthio)ethanesulfonate in the cytosol. 2-mercaptoethanesulfonate,acetoacetate:NADP+ oxidoreductase, encoded by WP_000537407.1.
- Water + S-Methyl-3-phospho-1-thio-D-glycerate ⇌ proton + S-Methyl-1-thio-D-glycerate + hydrogenphosphate in the cytosol. S-Methyl-3-phospho-1-thio-D-glycerate phosphohydrolase, encoded by SA55_RS27600 or WP_000359652.1.
- hydrogenphosphate + Sulfoacetaldehyde → Acetyl phosphate + proton + Sulfite in the cytosol. Sulfoacetaldehyde acetyltransferase (EC 2.3.3.15), encoded by SA55_RS08335 or WP_000132749.1.
- 5 proton + 3 Nicotinamide adenine dinucleotide phosphate - reduced + Sulfite → 3 Water + Hydrogen sulfide + 3 Nicotinamide adenine dinucleotide phosphate in the cytosol. sulfite reductase (NADPH2) (EC 1.8.1.2), encoded by 1265663.3.784_14.peg or 1265663.3.785_15.peg.
- 2 Reduced glutathione + thiosulfate(2-) ⇌ Oxidized glutathione + Hydrogen sulfide + Sulfite in the cytosol. Thiosulfate thiol sulfurtransferase, encoded by WP_000143862.1.
- hydrogen cyanide + thiosulfate(2-) ⇌ proton + Sulfite + thiocyanate in the cytosol. Thiosulfate Sulfurtransferase (EC 2.8.1.1), encoded by SA55_RS14750.
- ATP + GTP + Water + sulfate → 5-adenylyl sulfate(2-) + GDP + hydrogenphosphate + Diphosphate in the cytosol. Sulfate adenyltransferase (EC 2.7.7.4), encoded by SA55_RS10290 and (WP_000372384.1 or SA55_RS10295).
- alpha-D-Glucosyl-1,6-alpha-D-glucosyl-1,6-alpha-D-glucosyl-1,3-1-O- alkyl-2-O-acylglycerol + Phosphoadenosine phosphosulfate ⇌ 6-Sulfo-alpha-D-glucosyl-1,6-alpha-D-glucosyl-1,6-alpha-D-glucosyl- 1,3-1-O-alkyl-2-O-acylglycerol + proton + adenosine 3,5-bismonophosphate(4-) in the cytosol. 3-Phosphoadenylylsulfate:triglucosyl-1-O-alkyl-2-O-acylglycerol 6-sulfotransferase, encoded by WP_000460265.1 or WP_000899638.1.
- Water + Phosphoadenosine phosphosulfate + Reduced thioredoxin → AMP + 2 proton + hydrogenphosphate + Sulfite + Oxidized thioredoxin in the cytosol. AMP,sulfite:thioredoxin-disulfide oxidoreductase(adenosine-5-phosphosulfate-forming) (EC 1.8.4.10), encoded by SA55_RS10350 and unknown gene.
- proton + Nicotinamide adenine dinucleotide phosphate - reduced + Oxidized thioredoxin ⇌ Nicotinamide adenine dinucleotide phosphate + Reduced thioredoxin in the cytosol. Thioredoxin reductase (EC 1.8.1.9), encoded by SA55_RS26455.